Cardiolipin Biosynthesis CL(a-13:0/i-17:0/a-21:0/a-15:0) (SMP0046942, PW047848)

Organism: Homo sapiens
Category: Disease

Description:
Cardiolipin (CL) is an important component of the inner mitochondrial membrane where it constitutes about 20% of the total lipid composition. It is essential for the optimal function of numerous enzymes that are involved in mitochondrial energy metabolism. (Wikipedia) Cardiolipin biosynthesis occurs mainly in the mitochondria, but there also exists an alternative synthesis route for CDP-diacylglycerol that takes place in the endoplasmic reticulum. This second route may supplement this pathway. All membrane-localized enzymes are coloured dark green in the image. First, dihydroxyacetone phosphate (or glycerone phosphate) from glycolysis is used by the cytosolic enzyme glycerol-3-phosphate dehydrogenase [NAD(+)] to synthesize sn-glycerol 3-phosphate. Second, the mitochondrial outer membrane enzyme glycerol-3-phosphate acyltransferase esterifies an acyl-group to the sn-1 position of sn-glycerol 3-phosphate to form 1-acyl-sn-glycerol 3-phosphate (lysophosphatidic acid or LPA). Third, the enzyme 1-acyl-sn-glycerol-3-phosphate acyltransferase converts LPA into phosphatidic acid (PA or 1,2-diacyl-sn-glycerol 3-phosphate) by esterifying an acyl-group to the sn-2 position of the glycerol backbone. PA is then transferred to the inner mitochondrial membrane to continue cardiolipin synthesis. Fourth, magnesium-dependent phosphatidate cytidylyltransferase catalyzes the conversion of PA into CDP-diacylglycerol. Fifth, CDP-diacylglycerol--glycerol-3-phosphate 3-phosphatidyltransferase synthesizes phosphatidylglycerophosphate (PGP). Sixth, phosphatidylglycerophosphatase and protein-tyrosine phosphatase dephosphorylates PGP to form phosphatidylglycerol (PG). Last, cardiolipin synthase catalyzes the synthesis of cardiolipin by transferring a phosphatidyl group from a second CDP-diacylglycerol to PG. It requires a divalent metal cation cofactor. Newly synthesized cardiolipins undergo remodeling, a process carried out by the enzyme tafazzin. A mutated tafazzin gene disrupts this post-synthetic remodeling and causes Barth syndrome (BTHS), an X-linked human disease (PMID: 16973164). BTHS patients seem to lack acyl specificity and consequently, many potential cardiolipin species can exist (PMID: 16226238).

Reactions and transport:
1. NADH + Dihydroxyacetone phosphate + Hydrogen Ion => NAD + Glycerol 3-phosphate; enzyme: Glycerol-3-phosphate dehydrogenase [NAD(+)], cytoplasmic (GPD1)
2. Anteisotridecanoyl-CoA + Glycerol 3-phosphate => Coenzyme A + LPA(a-13:0/0:0); enzyme: Glycerol-3-phosphate acyltransferase 1, mitochondrial (GPAM)
3. Isoheptadecanoyl-CoA + LPA(a-13:0/0:0) => Coenzyme A + PA(a-13:0/i-17:0); enzyme: 1-acyl-sn-glycerol-3-phosphate acyltransferase epsilon (AGPAT5)
4. Cytidine triphosphate + PA(a-13:0/i-17:0) => CDP-DG(a-13:0/i-17:0) + Pyrophosphate; enzyme: Phosphatidate cytidylyltransferase 2 (CDS2); EC 2.7.7.41
5. CDP-DG(a-13:0/i-17:0) + Glycerol 3-phosphate => Cytidine monophosphate + PGP(a-13:0/i-17:0); enzyme: CDP-diacylglycerol--glycerol-3-phosphate 3-phosphatidyltransferase, mitochondrial (PGS1); EC 2.7.8.5
6. Water + PGP(a-13:0/i-17:0) => Phosphate + PG(a-13:0/i-17:0); enzyme: Phosphatidylglycerophosphatase and protein-tyrosine phosphatase 1 (PTPMT1)
7. CDP-DG(a-21:0/a-15:0) + PG(a-13:0/i-17:0) => Cytidine monophosphate + CL(a-13:0/i-17:0/a-21:0/a-15:0); enzyme: Cardiolipin synthase (CRLS1)

Linked pathways:
Glycolysis via Dihydroxyacetone phosphate

Proteins:
Phosphatidate cytidylyltransferase 2 (CDS2, O95674); Cardiolipin synthase (CRLS1, Q9UJA2); CDP-diacylglycerol--glycerol-3-phosphate 3-phosphatidyltransferase, mitochondrial (PGS1, Q32NB8); Glycerol-3-phosphate acyltransferase 1, mitochondrial (GPAM, Q9HCL2); Glycerol-3-phosphate dehydrogenase [NAD(+)], cytoplasmic (GPD1, P21695); Phosphatidylglycerophosphatase and protein-tyrosine phosphatase 1 (PTPMT1, Q8WUK0); 1-acyl-sn-glycerol-3-phosphate acyltransferase epsilon (AGPAT5, Q9NUQ2)

Metabolites:
Anteisotridecanoyl-CoA; CDP-DG(a-13:0/i-17:0); CDP-DG(a-21:0/a-15:0); CL(a-13:0/i-17:0/a-21:0/a-15:0); Coenzyme A; Cytidine monophosphate; Cytidine triphosphate; Dihydroxyacetone phosphate; Glycerol 3-phosphate; Hydrogen Ion; Isoheptadecanoyl-CoA; LPA(a-13:0/0:0); NAD; NADH; PA(a-13:0/i-17:0); PG(a-13:0/i-17:0); PGP(a-13:0/i-17:0); Phosphate; Pyrophosphate; Water

References:
PMID 16678169, PMID 21173190, PMID 22409430, PMID 18238778, PMID 16460752, PMID 24549054, PMID 7772607, PMID 14702039, PMID 17974005